A KEGG organism pathway
Organism: Chlamydia trachomatis D/SotonD6 (Prokaryotes > Bacteria > Chlamydiota > Chlamydia)
The steps and any description are KEGG's general ones. This genome's genes are matched to them by orthology.

[Reactions]
D-Mannose 6-phosphate <=> D-Mannose 1-phosphate (R01818, EC 5.4.2.8). Catalysed by phosphomannomutase: SOTOND6_00304.
D-Fructose 6-phosphate => D-Fructose 1,6-bisphosphate. ATP + D-Fructose 6-phosphate <=> ADP + D-Fructose 1,6-bisphosphate (R00756, EC 2.7.1.11). Catalysed by 6-phosphofructokinase 1: SOTOND6_00210.
D-Fructose 6-phosphate <=> D-Fructose 1,6-bisphosphate. Diphosphate + D-Fructose 6-phosphate <=> Orthophosphate + D-Fructose 1,6-bisphosphate (R00764, EC 2.7.1.90). Catalysed by diphosphate-dependent phosphofructokinase: SOTOND6_00212.
D-Fructose 1,6-bisphosphate <=> D-Glyceraldehyde 3-phosphate. D-Fructose 1,6-bisphosphate <=> Glycerone phosphate + D-Glyceraldehyde 3-phosphate (R01068, EC 4.1.2.13). Catalysed by fructose-bisphosphate aldolase, class I: SOTOND6_00222.
D-Glyceraldehyde 3-phosphate <=> Glycerone phosphate (R01015, EC 5.3.1.1). Catalysed by triosephosphate isomerase (TIM): SOTOND6_00342.
D-Fructose 1-phosphate <=> Glycerone phosphate + D-Glyceraldehyde (R02568, EC 4.1.2.13). Catalysed by fructose-bisphosphate aldolase, class I: SOTOND6_00222.

Name of this pathway: Fructose and mannose metabolism - Chlamydia trachomatis D/SotonD6
KEGG pathway ctrt00051
Class: Metabolism > Carbohydrate metabolism
